KP (mendessoares/MMinte): Oxidative Phosphorylation
Organism: Klebsiella pneumoniae subsp. pneumoniae MGH 78578
36 reactions and 75 genes.
The model file names no subsystems; reactions are grouped by the subsystem or pathway that their identifiers have in BiGG, VMH, KEGG or MetaCyc, so a group may be only a fragment of its pathway.

1. ATP synthase (four protons for one ATP) (periplasm), EC 3.6.3.14
   ADP C10H12N5O10P2 [cytosol] + 4 H+ [periplasm] + Phosphate [cytosol] <=> ATP C10H12N5O13P3 [cytosol] + H2O [cytosol] + 3 H+ [cytosol]
   Genes: (KPN_04141 and KPN_04137 and KPN_04144 and KPN_04139 and KPN_04143 and KPN_04138 and KPN_04142 and KPN_04140 and KPN_04136) or (KPN_04141 and KPN_04137 and KPN_04139 and KPN_04143 and KPN_04138 and KPN_04142 and KPN_04140 and KPN_04136)

2. cytochrome oxidase bd (ubiquinol-8: 2 protons) (periplasm)
   2 H+ [cytosol] + 0.5 O2 [cytosol] + Ubiquinol-8 [cytosol] => H2O [cytosol] + 2 H+ [periplasm] + Ubiquinone-8 [cytosol]
   Genes: KPN_00737 and KPN_00736

3. cytochrome oxidase bo3 (ubiquinol-8: 4 protons) (periplasm)
   4 H+ [cytosol] + 0.5 O2 [cytosol] + Ubiquinol-8 [cytosol] => H2O [cytosol] + 4 H+ [periplasm] + Ubiquinone-8 [cytosol]
   Genes: KPN_00391 and KPN_00394 and KPN_00392 and KPN_00393

4. formate dehydrogenase (quinone-8) (periplasm)
   Formate [periplasm] + 2 H+ [cytosol] + Ubiquinone-8 [cytosol] => CO2 [cytosol] + H+ [periplasm] + Ubiquinol-8 [cytosol]
   Genes: (KPN_01865 and KPN_01867 and KPN_01866) or (KPN_04190 and KPN_04188 and KPN_04189)

5. glycerol-3-phosphate dehydrogenase (ubiquinone-8)
   Glycerol 3-phosphate + Ubiquinone-8 => Dihydroxyacetone phosphate + Ubiquinol-8  (cytosol)
   Genes: KPN_03792 or (KPN_02648 and KPN_02647 and KPN_02649)

6. Glucose dehydrogenase (ubiquinone-8 as acceptor) (periplasm)
   glc-D [periplasm] + H2O [periplasm] + Ubiquinone-8 [cytosol] => D-Gluconate [periplasm] + H+ [periplasm] + Ubiquinol-8 [cytosol]
   Genes: KPN_00132 or KPN_00869

7. hydrogenase (ubiquinone-8: 2 protons) (periplasm)
   Hydrogen [cytosol] + 2 H+ [cytosol] + Ubiquinone-8 [cytosol] => 2 H+ [periplasm] + Ubiquinol-8 [cytosol]
   Genes: KPN_03056 and KPN_03058 and KPN_03059 and KPN_03057 and KPN_03061 and KPN_03060

8. D-lactate dehydrogenase
   lac-D + Ubiquinone-8 => Pyruvate + Ubiquinol-8  (cytosol)
   Genes: KPN_02569

9. pyruvate oxidase
   H2O + Pyruvate + Ubiquinone-8 => Acetate + CO2 + Ubiquinol-8  (cytosol)
   Genes: KPN_00904

10. L-Lactate dehydrogenase (ubiquinone), EC 1.1.2.3
   lac-L + Ubiquinone-8 => Pyruvate + Ubiquinol-8  (cytosol)
   Genes: KPN_03949

11. NADH dehydrogenase (ubiquinone-8 & 3 protons) (periplasm), EC 1.6.5.3
   4 H+ [cytosol] + NADH [cytosol] + Ubiquinone-8 [cytosol] => 3 H+ [periplasm] + NAD+ [cytosol] + Ubiquinol-8 [cytosol]
   Genes: KPN_02667 and KPN_02670 and KPN_02677 and KPN_02666 and KPN_02674 and KPN_02671 and KPN_02669 and KPN_02676 and KPN_02673 and KPN_02672 and KPN_02678 and KPN_02675 and KPN_02668

12. NADH dehydrogenase (ubiquinone-8 )
   H+ + NADH + Ubiquinone-8 => NAD+ + Ubiquinol-8  (cytosol)
   Genes: KPN_01106

13. NADPH Quinone Reductase (Ubiquinone-8)
   H+ + NADPH + Ubiquinone-8 => NADP+ + Ubiquinol-8  (cytosol)
   Genes: KPN_03442

14. NAD transhydrogenase, EC 1.6.1.1, 1.6.1.2, 1.6.1.3
   NAD+ + NADPH => NADH + NADP+  (cytosol)
   Genes: KPN_04251 or (KPN_01527 and KPN_01526)

15. Nitrate reductase (Ubiquinol-8) (periplasm)
   2 H+ [cytosol] + Nitrate [cytosol] + Ubiquinol-8 [cytosol] => H2O [cytosol] + 2 H+ [periplasm] + Nitrite [cytosol] + Ubiquinone-8 [cytosol]
   Genes: (KPN_02214 and KPN_02212 and KPN_02211 and KPN_02213) or (KPN_01882 and KPN_01883 and KPN_01881 and KPN_01880)

16. nitrite Reductase (NADH), EC 1.7.1.15, 1.7.1.4
   5 H+ + 3 NADH + Nitrite => 2 H2O + 3 NAD+ + Ammonium  (cytosol)
   Genes: KPN_03752 and KPN_03753

17. quinol monooxygenase (Ubiquinol-8)
   2 O2 + Ubiquinol-8 => 2 H+ + 2 Superoxide anion + Ubiquinone-8  (cytosol)
   Genes: KPN_03443

18. succinate dehydrogenase (irreversible)
   Ubiquinone-8 + Succinate => Fumarate + Ubiquinol-8  (cytosol)
   Genes: KPN_00731 and KPN_00729 and KPN_00728 and KPN_00730

19. NAD(P) transhydrogenase (periplasm), EC 1.6.1.1
   2 H+ [periplasm] + NADH [cytosol] + NADP+ [cytosol] => 2 H+ [cytosol] + NAD+ [cytosol] + NADPH [cytosol]
   Genes: KPN_01527 and KPN_01526

20. thioredoxin reductase (NADPH), EC 1.6.4.5, 1.8.1.9
   H+ + NADPH + Oxidized thioredoxin => NADP+ + Reduced thioredoxin  (cytosol)
   Genes: (KPN_00920 and KPN_04282) or KPN_02905

21. Dimethyl sulfoxide reductase (Menaquinol 8)
   Dimethyl sulfoxide + Menaquinol 8 => Dimethyl sulfide + H2O + Menaquinone 8  (cytosol)
   Genes: KPN_00926 and KPN_00928 and KPN_01579

22. Formate Dehydrogenase (menaquinone-8) (periplasm)
   Formate [periplasm] + 2 H+ [cytosol] + Menaquinone 8 [cytosol] => CO2 [cytosol] + H+ [periplasm] + Menaquinol 8 [cytosol]
   Genes: (KPN_04190 and KPN_04188 and KPN_04189) or (KPN_01865 and KPN_01867 and KPN_01866)

23. Nitrate reductase (Menaquinol-8) (periplasm)
   2 H+ [cytosol] + Menaquinol 8 [cytosol] + Nitrate [cytosol] => H2O [cytosol] + 2 H+ [periplasm] + Menaquinone 8 [cytosol] + Nitrite [cytosol]
   Genes: (KPN_01883 and KPN_01882 and KPN_01881 and KPN_01880) or (KPN_02214 and KPN_02212 and KPN_02211 and KPN_02213)

24. glycerol-3-phosphate dehydrogenase (menaquinone-8)
   Glycerol 3-phosphate + Menaquinone 8 => Dihydroxyacetone phosphate + Menaquinol 8  (cytosol)
   Genes: KPN_02648 and KPN_02647 and KPN_02649

25. quinol monooxygenase (menaquinol 8)
   Menaquinol 8 + 2 O2 => 2 H+ + Menaquinone 8 + 2 Superoxide anion  (cytosol)
   Genes: KPN_03443

26. L-Lactate dehydrogenase (menaquinone), EC 1.1.2.3
   lac-L + Menaquinone 8 => Menaquinol 8 + Pyruvate  (cytosol)
   Genes: KPN_03949

27. Trimethylamine N-oxide reductase (menaquinol 8)
   H+ + Menaquinol 8 + Trimethylamine N-oxide => H2O + Menaquinone 8 + Trimethylamine  (cytosol)
   Genes: KPN_00928 and KPN_00926 and KPN_01579

28. NADH dehydrogenase (menaquinone-8 & 0 protons)
   H+ + Menaquinone 8 + NADH => Menaquinol 8 + NAD+  (cytosol)
   Genes: KPN_01106

29. NADH dehydrogenase (menaquinone-8 & 3 protons) (periplasm), EC 1.6.5.3
   4 H+ [cytosol] + Menaquinone 8 [cytosol] + NADH [cytosol] => 3 H+ [periplasm] + Menaquinol 8 [cytosol] + NAD+ [cytosol]
   Genes: KPN_02667 and KPN_02670 and KPN_02677 and KPN_02666 and KPN_02674 and KPN_02671 and KPN_02669 and KPN_02676 and KPN_02673 and KPN_02672 and KPN_02678 and KPN_02675 and KPN_02668

30. NADPH Quinone Reductase (Menaquinone-8)
   H+ + Menaquinone 8 + NADPH => Menaquinol 8 + NADP+  (cytosol)
   Genes: KPN_03442

31. Dimethyl sulfoxide reductase (Demethylmenaquinol 8)
   2-Demethylmenaquinol 8 + Dimethyl sulfoxide => 2-Demethylmenaquinone 8 + Dimethyl sulfide + H2O  (cytosol)
   Genes: KPN_00926 and KPN_00928 and KPN_01579

32. glycerol-3-phosphate dehydrogenase (demethylmenaquinone-8), EC 1.1.99.5
   2-Demethylmenaquinone 8 + Glycerol 3-phosphate => 2-Demethylmenaquinol 8 + Dihydroxyacetone phosphate  (cytosol)
   Genes: KPN_02648 and KPN_02647 and KPN_02649

33. Trimethylamine N-oxide reductase (demethylmenaquinol 8)
   2-Demethylmenaquinol 8 + H+ + Trimethylamine N-oxide => 2-Demethylmenaquinone 8 + H2O + Trimethylamine  (cytosol)
   Genes: KPN_00926 and KPN_00928 and KPN_01579

34. NADH dehydrogenase (demethylmenaquinone-8 & 3 protons) (periplasm), EC 1.6.5.3
   2-Demethylmenaquinone 8 [cytosol] + 4 H+ [cytosol] + NADH [cytosol] => 2-Demethylmenaquinol 8 [cytosol] + 3 H+ [periplasm] + NAD+ [cytosol]
   Genes: KPN_02667 and KPN_02670 and KPN_02677 and KPN_02666 and KPN_02674 and KPN_02671 and KPN_02676 and KPN_02669 and KPN_02673 and KPN_02672 and KPN_02678 and KPN_02675 and KPN_02668

35. NADH dehydrogenase (demethylmenaquinone-8 & 0 protons)
   2-Demethylmenaquinone 8 + H+ + NADH => 2-Demethylmenaquinol 8 + NAD+  (cytosol)
   Genes: KPN_01106

36. NADPH Quinone Reductase (2-Demethylmenaquinone-8)
   2-Demethylmenaquinone 8 + H+ + NADPH => 2-Demethylmenaquinol 8 + NADP+  (cytosol)
   Genes: KPN_03442